A KEGG organism pathway
Organism: Gluconacetobacter diazotrophicus PA1 5 (JGI) (Prokaryotes > Bacteria > Alphaproteobacteria > Gluconacetobacter)
Derived from the reference map by orthology, which does not show that the pathway is active here.

Reaction sequence 1
1. Acetyl-[acyl-carrier protein] + Malonyl-[acyl-carrier protein] => Acetoacetyl-[acp]. Acetyl-[acyl-carrier protein] + Malonyl-[acyl-carrier protein] <=> Acetoacetyl-[acp] + CO2 + Acyl-carrier protein (R04355, EC 2.3.1.179). Catalysed by 3-oxoacyl-[acyl-carrier-protein] synthase II: Gdia_0997, Gdia_3408.
2. Acetoacetyl-[acp] <=> (3R)-3-Hydroxybutanoyl-[acyl-carrier protein]. (3R)-3-Hydroxybutanoyl-[acyl-carrier protein] + NADP+ <=> Acetoacetyl-[acp] + NADPH + H+ (R04533, EC 1.1.1.100). Catalysed by 3-oxoacyl-[acyl-carrier protein] reductase: Gdia_0886, Gdia_1121, Gdia_2299, Gdia_3406, Gdia_3514.
3. (3R)-3-Hydroxybutanoyl-[acyl-carrier protein] <=> But-2-enoyl-[acyl-carrier protein]. (3R)-3-Hydroxybutanoyl-[acyl-carrier protein] <=> But-2-enoyl-[acyl-carrier protein] + H2O (R04428, EC 4.2.1.59). Catalysed by 3-hydroxyacyl-[acyl-carrier-protein] dehydratase: Gdia_0362.
4. But-2-enoyl-[acyl-carrier protein] <=> Butyryl-[acp]. Butyryl-[acp] + NAD+ <=> But-2-enoyl-[acyl-carrier protein] + NADH + H+ (R04429, EC 1.3.1.9). Catalysed by enoyl-[acyl-carrier protein] reductase I: Gdia_3131; enoyl-[acyl-carrier protein] reductase II: Gdia_0133. Alternatively: Butyryl-[acp] + NADP+ <=> But-2-enoyl-[acyl-carrier protein] + NADPH + H+ (R04430, EC 1.3.1.10). Catalysed by enoyl-[acyl-carrier protein] reductase I: Gdia_3131.
5. Butyryl-[acp] + Malonyl-[acyl-carrier protein] => 3-Oxohexanoyl-[acp]. Butyryl-[acp] + Malonyl-[acyl-carrier protein] <=> 3-Oxohexanoyl-[acp] + CO2 + Acyl-carrier protein (R04952, EC 2.3.1.179). Catalysed by 3-oxoacyl-[acyl-carrier-protein] synthase II: Gdia_0997, Gdia_3408.
6. 3-Oxohexanoyl-[acp] <=> (3R)-3-Hydroxyhexanoyl-[acyl-carrier protein]. (3R)-3-Hydroxyhexanoyl-[acyl-carrier protein] + NADP+ <=> 3-Oxohexanoyl-[acp] + NADPH + H+ (R04953, EC 1.1.1.100). Catalysed by 3-oxoacyl-[acyl-carrier protein] reductase: Gdia_0886, Gdia_1121, Gdia_2299, Gdia_3406, Gdia_3514.
7. (3R)-3-Hydroxyhexanoyl-[acyl-carrier protein] <=> trans-Hex-2-enoyl-[acp]. (3R)-3-Hydroxyhexanoyl-[acyl-carrier protein] <=> trans-Hex-2-enoyl-[acp] + H2O (R04954, EC 4.2.1.59). Catalysed by 3-hydroxyacyl-[acyl-carrier-protein] dehydratase: Gdia_0362.
8. trans-Hex-2-enoyl-[acp] <=> Hexanoyl-[acp]. Hexanoyl-[acp] + NAD+ <=> trans-Hex-2-enoyl-[acp] + NADH + H+ (R04955, EC 1.3.1.9). Catalysed by enoyl-[acyl-carrier protein] reductase I: Gdia_3131; enoyl-[acyl-carrier protein] reductase II: Gdia_0133. Alternatively: Hexanoyl-[acp] + NADP+ <=> trans-Hex-2-enoyl-[acp] + NADPH + H+ (R04956, EC 1.3.1.10). Catalysed by enoyl-[acyl-carrier protein] reductase I: Gdia_3131.
9. Hexanoyl-[acp] + Malonyl-[acyl-carrier protein] => 3-Oxooctanoyl-[acp]. Hexanoyl-[acp] + Malonyl-[acyl-carrier protein] <=> 3-Oxooctanoyl-[acp] + CO2 + Acyl-carrier protein (R04957, EC 2.3.1.179). Catalysed by 3-oxoacyl-[acyl-carrier-protein] synthase II: Gdia_0997, Gdia_3408.
10. 3-Oxooctanoyl-[acp] <=> (3R)-3-Hydroxyoctanoyl-[acyl-carrier protein]. (3R)-3-Hydroxyoctanoyl-[acyl-carrier protein] + NADP+ <=> 3-Oxooctanoyl-[acp] + NADPH + H+ (R04536, EC 1.1.1.100). Catalysed by 3-oxoacyl-[acyl-carrier protein] reductase: Gdia_0886, Gdia_1121, Gdia_2299, Gdia_3406, Gdia_3514.
11. (3R)-3-Hydroxyoctanoyl-[acyl-carrier protein] <=> trans-Oct-2-enoyl-[acp]. (3R)-3-Hydroxyoctanoyl-[acyl-carrier protein] <=> trans-Oct-2-enoyl-[acp] + H2O (R04537, EC 4.2.1.59). Catalysed by 3-hydroxyacyl-[acyl-carrier-protein] dehydratase: Gdia_0362.
12. trans-Oct-2-enoyl-[acp] <=> Octanoyl-[acp]. Octanoyl-[acp] + NAD+ <=> trans-Oct-2-enoyl-[acp] + NADH + H+ (R04958, EC 1.3.1.9). Catalysed by enoyl-[acyl-carrier protein] reductase I: Gdia_3131; enoyl-[acyl-carrier protein] reductase II: Gdia_0133. Alternatively: Octanoyl-[acp] + NADP+ <=> trans-Oct-2-enoyl-[acp] + NADPH + H+ (R04959, EC 1.3.1.10). Catalysed by enoyl-[acyl-carrier protein] reductase I: Gdia_3131.
13. Octanoyl-[acp] + Malonyl-[acyl-carrier protein] => 3-Oxodecanoyl-[acp]. Octanoyl-[acp] + Malonyl-[acyl-carrier protein] <=> 3-Oxodecanoyl-[acp] + CO2 + Acyl-carrier protein (R04960, EC 2.3.1.179). Catalysed by 3-oxoacyl-[acyl-carrier-protein] synthase II: Gdia_0997, Gdia_3408.
14. 3-Oxodecanoyl-[acp] <=> (3R)-3-Hydroxydecanoyl-[acyl-carrier protein]. (3R)-3-Hydroxydecanoyl-[acyl-carrier protein] + NADP+ <=> 3-Oxodecanoyl-[acp] + NADPH (R04534, EC 1.1.1.100). Catalysed by 3-oxoacyl-[acyl-carrier protein] reductase: Gdia_0886, Gdia_1121, Gdia_2299, Gdia_3406, Gdia_3514.
15. (3R)-3-Hydroxydecanoyl-[acyl-carrier protein] <=> trans-Dec-2-enoyl-[acp]. (3R)-3-Hydroxydecanoyl-[acyl-carrier protein] <=> trans-Dec-2-enoyl-[acp] + H2O (R04535, EC 4.2.1.59). Catalysed by 3-hydroxyacyl-[acyl-carrier-protein] dehydratase: Gdia_0362.
16. trans-Dec-2-enoyl-[acp] <=> Decanoyl-[acp]. Decanoyl-[acp] + NAD+ <=> trans-Dec-2-enoyl-[acp] + NADH + H+ (R04961, EC 1.3.1.9). Catalysed by enoyl-[acyl-carrier protein] reductase I: Gdia_3131; enoyl-[acyl-carrier protein] reductase II: Gdia_0133. Alternatively: Decanoyl-[acp] + NADP+ <=> trans-Dec-2-enoyl-[acp] + NADPH + H+ (R04962, EC 1.3.1.10). Catalysed by enoyl-[acyl-carrier protein] reductase I: Gdia_3131.
17. Decanoyl-[acp] + Malonyl-[acyl-carrier protein] => 3-Oxododecanoyl-[acp]. Decanoyl-[acp] + Malonyl-[acyl-carrier protein] <=> 3-Oxododecanoyl-[acp] + CO2 + Acyl-carrier protein (R04963, EC 2.3.1.179). Catalysed by 3-oxoacyl-[acyl-carrier-protein] synthase II: Gdia_0997, Gdia_3408.
18. 3-Oxododecanoyl-[acp] <=> (3R)-3-Hydroxydodecanoyl-[acyl-carrier protein]. (3R)-3-Hydroxydodecanoyl-[acyl-carrier protein] + NADP+ <=> 3-Oxododecanoyl-[acp] + NADPH + H+ (R04964, EC 1.1.1.100). Catalysed by 3-oxoacyl-[acyl-carrier protein] reductase: Gdia_0886, Gdia_1121, Gdia_2299, Gdia_3406, Gdia_3514.
19. (3R)-3-Hydroxydodecanoyl-[acyl-carrier protein] <=> trans-Dodec-2-enoyl-[acp]. (3R)-3-Hydroxydodecanoyl-[acyl-carrier protein] <=> trans-Dodec-2-enoyl-[acp] + H2O (R04965, EC 4.2.1.59). Catalysed by 3-hydroxyacyl-[acyl-carrier-protein] dehydratase: Gdia_0362.
20. trans-Dodec-2-enoyl-[acp] <=> Dodecanoyl-[acyl-carrier protein]. Dodecanoyl-[acyl-carrier protein] + NAD+ <=> trans-Dodec-2-enoyl-[acp] + NADH + H+ (R04724, EC 1.3.1.9). Catalysed by enoyl-[acyl-carrier protein] reductase I: Gdia_3131; enoyl-[acyl-carrier protein] reductase II: Gdia_0133. Alternatively: Dodecanoyl-[acyl-carrier protein] + NADP+ <=> trans-Dodec-2-enoyl-[acp] + NADPH + H+ (R04725, EC 1.3.1.10). Catalysed by enoyl-[acyl-carrier protein] reductase I: Gdia_3131.
21. Dodecanoyl-[acyl-carrier protein] + Malonyl-[acyl-carrier protein] => 3-Oxotetradecanoyl-[acp]. Dodecanoyl-[acyl-carrier protein] + Malonyl-[acyl-carrier protein] <=> 3-Oxotetradecanoyl-[acp] + CO2 + Acyl-carrier protein (R04726, EC 2.3.1.179). Catalysed by 3-oxoacyl-[acyl-carrier-protein] synthase II: Gdia_0997, Gdia_3408.
22. 3-Oxotetradecanoyl-[acp] <=> (3R)-3-Hydroxytetradecanoyl-[acyl-carrier protein]. (3R)-3-Hydroxytetradecanoyl-[acyl-carrier protein] + NADP+ <=> 3-Oxotetradecanoyl-[acp] + NADPH + H+ (R04566, EC 1.1.1.100). Catalysed by 3-oxoacyl-[acyl-carrier protein] reductase: Gdia_0886, Gdia_1121, Gdia_2299, Gdia_3406, Gdia_3514.
23. (3R)-3-Hydroxytetradecanoyl-[acyl-carrier protein] <=> trans-Tetradec-2-enoyl-[acp]. (3R)-3-Hydroxytetradecanoyl-[acyl-carrier protein] <=> trans-Tetradec-2-enoyl-[acp] + H2O (R04568, EC 4.2.1.59). Catalysed by 3-hydroxyacyl-[acyl-carrier-protein] dehydratase: Gdia_0362.
24. trans-Tetradec-2-enoyl-[acp] <=> Tetradecanoyl-[acp]. Tetradecanoyl-[acp] + NAD+ <=> trans-Tetradec-2-enoyl-[acp] + NADH + H+ (R04966, EC 1.3.1.9). Catalysed by enoyl-[acyl-carrier protein] reductase I: Gdia_3131; enoyl-[acyl-carrier protein] reductase II: Gdia_0133. Alternatively: Tetradecanoyl-[acp] + NADP+ <=> trans-Tetradec-2-enoyl-[acp] + NADPH + H+ (R04967, EC 1.3.1.10). Catalysed by enoyl-[acyl-carrier protein] reductase I: Gdia_3131.
25. Tetradecanoyl-[acp] + Malonyl-[acyl-carrier protein] => 3-Oxohexadecanoyl-[acp]. Tetradecanoyl-[acp] + Malonyl-[acyl-carrier protein] <=> 3-Oxohexadecanoyl-[acp] + CO2 + Acyl-carrier protein (R04968, EC 2.3.1.179). Catalysed by 3-oxoacyl-[acyl-carrier-protein] synthase II: Gdia_0997, Gdia_3408.
26. 3-Oxohexadecanoyl-[acp] <=> (3R)-3-Hydroxypalmitoyl-[acyl-carrier protein]. (3R)-3-Hydroxypalmitoyl-[acyl-carrier protein] + NADP+ <=> 3-Oxohexadecanoyl-[acp] + NADPH + H+ (R04543, EC 1.1.1.100). Catalysed by 3-oxoacyl-[acyl-carrier protein] reductase: Gdia_0886, Gdia_1121, Gdia_2299, Gdia_3406, Gdia_3514.
27. (3R)-3-Hydroxypalmitoyl-[acyl-carrier protein] <=> trans-Hexadec-2-enoyl-[acp]. (3R)-3-Hydroxypalmitoyl-[acyl-carrier protein] <=> trans-Hexadec-2-enoyl-[acp] + H2O (R04544, EC 4.2.1.59). Catalysed by 3-hydroxyacyl-[acyl-carrier-protein] dehydratase: Gdia_0362.
28. trans-Hexadec-2-enoyl-[acp] <=> Hexadecanoyl-[acp]. Hexadecanoyl-[acp] + NAD+ <=> trans-Hexadec-2-enoyl-[acp] + NADH + H+ (R04969, EC 1.3.1.9). Catalysed by enoyl-[acyl-carrier protein] reductase I: Gdia_3131; enoyl-[acyl-carrier protein] reductase II: Gdia_0133. Alternatively: Hexadecanoyl-[acp] + NADP+ <=> trans-Hexadec-2-enoyl-[acp] + NADPH + H+ (R04970, EC 1.3.1.10). Catalysed by enoyl-[acyl-carrier protein] reductase I: Gdia_3131.

Reaction sequence 2 (genes listed for only part of it)
1. Acetyl-CoA <=> Malonyl-CoA. ATP + Acetyl-CoA + HCO3- <=> ADP + Orthophosphate + Malonyl-CoA (R00742, EC 6.4.1.2). Catalysed by acetyl-CoA carboxylase, biotin carboxylase subunit: Gdia_2052, Gdia_2270; acetyl-CoA carboxylase carboxyl transferase subunit alpha: Gdia_0400; acetyl-CoA carboxylase carboxyl transferase subunit beta: Gdia_1964; acetyl-CoA carboxylase biotin carboxyl carrier protein: Gdia_2053, Gdia_2269, Gdia_2271.
2. Malonyl-CoA => Malonyl-[acyl-carrier protein]. Malonyl-CoA + Acyl-carrier protein <=> CoA + Malonyl-[acyl-carrier protein] (R01626, EC 2.3.1.39). Catalysed by [acyl-carrier-protein] S-malonyltransferase: Gdia_3405.
3. From the substrate of step 1: Acetyl-CoA => Acetyl-[acyl-carrier protein]. Reaction R01624. No gene is listed for this step.
4. Acetyl-[acyl-carrier protein] + Malonyl-[acyl-carrier protein] => Acetoacetyl-[acp]. Reaction R04355 (Gdia_0997, Gdia_3408), as in step 1 of reaction sequence 1.
* Alternative to steps 3-4: Acetyl-CoA + Malonyl-[acyl-carrier protein] => Acetoacetyl-[acp]. Acetyl-CoA + Malonyl-[acyl-carrier protein] <=> Acetoacetyl-[acp] + CoA + CO2 (R10707, EC 2.3.1.180). Catalysed by 3-oxoacyl-[acyl-carrier-protein] synthase III: Gdia_3293.

Further reactions
* Acyl-[acyl-carrier protein] + Malonyl-[acyl-carrier protein] => 3-Oxoacyl-[acyl-carrier protein]. Acyl-[acyl-carrier protein] + Malonyl-[acyl-carrier protein] <=> 3-Oxoacyl-[acyl-carrier protein] + CO2 + Acyl-carrier protein (R02768, EC 2.3.1.179). Catalysed by 3-oxoacyl-[acyl-carrier-protein] synthase II: Gdia_0997, Gdia_3408.
* 3-Oxoacyl-[acyl-carrier protein] <=> (3R)-3-Hydroxyacyl-[acyl-carrier protein]. (3R)-3-Hydroxyacyl-[acyl-carrier protein] + NADP+ <=> 3-Oxoacyl-[acyl-carrier protein] + NADPH + H+ (R02767, EC 1.1.1.100). Catalysed by 3-oxoacyl-[acyl-carrier protein] reductase: Gdia_0886, Gdia_1121, Gdia_2299, Gdia_3406, Gdia_3514.
* (3R)-3-Hydroxyacyl-[acyl-carrier protein] <=> trans-2,3-Dehydroacyl-[acyl-carrier protein]. (3R)-3-Hydroxyacyl-[acyl-carrier protein] <=> trans-2,3-Dehydroacyl-[acyl-carrier protein] + H2O (R10208, EC 4.2.1.59). Catalysed by 3-hydroxyacyl-[acyl-carrier-protein] dehydratase: Gdia_0362.
* trans-2,3-Dehydroacyl-[acyl-carrier protein] <=> Acyl-[acyl-carrier protein]. Acyl-[acyl-carrier protein] + NAD+ <=> trans-2,3-Dehydroacyl-[acyl-carrier protein] + NADH + H+ (R01403, EC 1.3.1.9). Catalysed by enoyl-[acyl-carrier protein] reductase I: Gdia_3131; enoyl-[acyl-carrier protein] reductase II: Gdia_0133.
* trans-2,3-Dehydroacyl-[acyl-carrier protein] <=> Acyl-[acyl-carrier protein]. Acyl-[acyl-carrier protein] + NADP+ <=> trans-2,3-Dehydroacyl-[acyl-carrier protein] + NADPH + H+ (R01404, EC 1.3.1.10). Catalysed by enoyl-[acyl-carrier protein] reductase I: Gdia_3131.
* Hexadecanoyl-[acp] + Malonyl-[acyl-carrier protein] => 3-Oxostearoyl-[acp]. Hexadecanoyl-[acp] + Malonyl-[acyl-carrier protein] <=> 3-Oxostearoyl-[acp] + Acyl-carrier protein + CO2 (R07762, EC 2.3.1.179). Catalysed by 3-oxoacyl-[acyl-carrier-protein] synthase II: Gdia_0997, Gdia_3408.
* 3-Oxostearoyl-[acp] <=> (3R)-3-Hydroxyoctadecanoyl-[acyl-carrier protein]. 3-Oxostearoyl-[acp] + NADPH + H+ <=> (3R)-3-Hydroxyoctadecanoyl-[acyl-carrier protein] + NADP+ (R07763, EC 1.1.1.100). Catalysed by 3-oxoacyl-[acyl-carrier protein] reductase: Gdia_0886, Gdia_1121, Gdia_2299, Gdia_3406, Gdia_3514.
* (3R)-3-Hydroxyoctadecanoyl-[acyl-carrier protein] <=> (2E)-Octadecenoyl-[acp]. (3R)-3-Hydroxyoctadecanoyl-[acyl-carrier protein] <=> (2E)-Octadecenoyl-[acp] + H2O (R07764, EC 2.3.1.-, 4.2.1.-). Catalysed by 3-hydroxyacyl-[acyl-carrier-protein] dehydratase: Gdia_0362.
* (2E)-Octadecenoyl-[acp] <=> Octadecanoyl-[acyl-carrier protein]. (2E)-Octadecenoyl-[acp] + NADH + H+ <=> Octadecanoyl-[acyl-carrier protein] + NAD+ (R07765, EC 1.3.1.9). Catalysed by enoyl-[acyl-carrier protein] reductase I: Gdia_3131; enoyl-[acyl-carrier protein] reductase II: Gdia_0133.

Other genes on the map
* Gdia_3407: acyl carrier protein [K02078]
* Gdia_3422: phosphopantetheine-binding [K02078]

This pathway is Fatty acid biosynthesis - Gluconacetobacter diazotrophicus PA1 5 (JGI).
KEGG pathway gdj00061
Class: Metabolism > Lipid metabolism

Modules complete in this genome
* Fatty acid biosynthesis, initiation (M00082)
* Fatty acid biosynthesis, elongation (M00083)
